Cardiolipin Biosynthesis CL(16:0/18:3(6Z,9Z,12Z)/20:0/20:0) (SMP0081160, PW082176)

Organism: Arabidopsis thaliana
Category: Metabolite Pathway / Metabolic

Summary:
Cardiolipin (CL) is an important component of the inner mitochondrial membrane, and it is essential for the optimal function of numerous enzymes that are involved in mitochondrial energy metabolism (Wikipedia). Cardiolipin biosynthesis occurs mainly in the mitochondria. All membrane-localized enzymes are coloured dark green in the image. First, dihydroxyacetone phosphate (or glycerone phosphate) from glycolysis is used by the chloroplastic enzyme glycerol-3-phosphate dehydrogenase [NAD(+)] to synthesize sn-glycerol 3-phosphate. Second, the mitochondrial enzyme glycerol-3-phosphate acyltransferase esterifies an acyl-group to the sn-1 position of sn-glycerol 3-phosphate to form 1-acyl-sn-glycerol 3-phosphate (lysophosphatidic acid or LPA). Third, the enzyme 1-acyl-sn-glycerol-3-phosphate acyltransferase converts LPA into phosphatidic acid (PA or 1,2-diacyl-sn-glycerol 3-phosphate) by esterifying an acyl-group to the sn-2 position of the glycerol backbone. PA is then transferred to the inner mitochondrial membrane to continue cardiolipin synthesis. Fourth, magnesium-dependent phosphatidate cytidylyltransferase catalyzes the conversion of PA into CDP-diacylglycerol. Fifth, CDP-diacylglycerol--glycerol-3-phosphate 3-phosphatidyltransferase synthesizes phosphatidylglycerophosphate (PGP). Sixth, phosphatidylglycerophosphatase and protein-tyrosine phosphatase dephosphorylates PGP to form phosphatidylglycerol (PG). Last, cardiolipin synthase catalyzes the synthesis of cardiolipin by transferring a phosphatidyl group from a second CDP-diacylglycerol to PG. It requires a divalent metal cation cofactor.

Proteins:
Cardiolipin synthase (CMP-forming), mitochondrial (CLS, Q93YW7); Phosphatidate cytidylyltransferase 1 (CDS1, O04928); 1-acyl-sn-glycerol-3-phosphate acyltransferase 3 (LPAT3, Q9SYC8); Putative dual specificity protein phosphatase DSP8 (AT2G35680, Q9ZQP1); glycerol-3-phosphate acyltransferase 1 (GPAT1, Q9SHJ5); CDP-diacylglycerol--glycerol-3-phosphate 3-phosphatidyltransferase 1, chloroplastic (PGP1, O80952); Glycerol-3-phosphate dehydrogenase [NAD(+)] 1, chloroplastic (DHAPRD, Q9SCX9)

Metabolites:
CDP-DG(16:0/18:3(6Z,9Z,12Z)); CDP-DG(20:0/20:0); CL(16:0/18:3(6Z,9Z,12Z)/20:0/20:0); Coenzyme A; Cytidine monophosphate; Cytidine triphosphate; Dihydroxyacetone phosphate; Glycerol 3-phosphate; Hydrogen Ion; LPA(16:0/0:0); NAD; NADH; PA(16:0/18:3(6Z,9Z,12Z)); PG(16:0/18:3(6Z,9Z,12Z)); PGP(16:0/18:3(6Z,9Z,12Z)); Palmityl-CoA; Phosphate; Pyrophosphate; Water; gamma-Linolenoyl-CoA

Reactions:
1. NADH + Dihydroxyacetone phosphate + Hydrogen Ion => NAD + Glycerol 3-phosphate; catalyst: Glycerol-3-phosphate dehydrogenase [NAD(+)], chloroplastic (DHAPRD)
2. Palmityl-CoA + Glycerol 3-phosphate => Coenzyme A + LPA(16:0/0:0); catalyst: glycerol-3-phosphate acyltransferase 1 (GPAT1)
3. LPA(16:0/0:0) + gamma-Linolenoyl-CoA => PA(16:0/18:3(6Z,9Z,12Z)) + Coenzyme A; catalyst: 1-acyl-sn-glycerol-3-phosphate acyltransferase 3 (LPAT3)
4. Transport: PA(16:0/18:3(6Z,9Z,12Z)) [Mitochondrial Outer Membrane] => PA(16:0/18:3(6Z,9Z,12Z)) [Mitochondrial Inner Membrane]
5. PA(16:0/18:3(6Z,9Z,12Z)) + Cytidine triphosphate => CDP-DG(16:0/18:3(6Z,9Z,12Z)) + Pyrophosphate; catalyst: Phosphatidate cytidylyltransferase 1 (CDS1); EC 2.7.7.41
6. CDP-DG(16:0/18:3(6Z,9Z,12Z)) + Glycerol 3-phosphate => Cytidine monophosphate + PGP(16:0/18:3(6Z,9Z,12Z)); catalyst: CDP-diacylglycerol--glycerol-3-phosphate 3-phosphatidyltransferase 1, chloroplastic (PGP1); EC 2.7.8.5
7. Water + PGP(16:0/18:3(6Z,9Z,12Z)) => PG(16:0/18:3(6Z,9Z,12Z)) + Phosphate; catalyst: Putative dual specificity protein phosphatase DSP8 (AT2G35680)
8. CDP-DG(20:0/20:0) + PG(16:0/18:3(6Z,9Z,12Z)) => Cytidine monophosphate + CL(16:0/18:3(6Z,9Z,12Z)/20:0/20:0); catalyst: Cardiolipin synthase (CMP-forming), mitochondrial (CLS)

Linked pathways:
Glycolysis via Dihydroxyacetone phosphate

References:
PMID 22409430, PMID 22303259, PMID 9628582, PMID 27862469, PMID 14593172, PMID 12897259, PMID 11130712, PMID 14993207, PMID 9085581, PMID 12068104, PMID 10617197